Citric acid cycle in Escherichia coli KTE96
Subsystem of AGORA2 Escherichia coli KTE96, a genome-scale metabolic model of Escherichia coli KTE96, version 2.01. It holds 24 reactions and 40 genes.

1. aconitase (half-reaction A, Citrate hydro-lyase), EC 4.2.1.3
   Citrate <-> cis-Aconitate + Water  (cytosol)
   Genes: A1WG_RS08685 or (A1WG_RS01135 and A1WG_RS01135)

2. aconitase (half-reaction B, Isocitrate hydro-lyase), EC 4.2.1.3
   cis-Aconitate + Water <-> Isocitrate  (cytosol)
   Genes: A1WG_RS08685 or (A1WG_RS01135 and A1WG_RS01135)

3. Isocitrate Dehydrogenase (NADP), EC 1.1.1.42
   Isocitrate + Nicotinamide adenine dinucleotide phosphate -> 2-Oxoglutarate + Carbon dioxide + Nicotinamide adenine dinucleotide phosphate - reduced  (cytosol)
   Genes: 1182697.3.3584_7.peg or 1182697.3.3646_7.peg

4. 2-oxoglutarate dehydrogenase, EC 1.2.4.2
   2-Oxoglutarate + proton + Thiamine diphosphate -> 3-Carboxy-1-hydroxypropyl-ThPP + Carbon dioxide  (cytosol)
   Genes: 1182697.3.2578_13.peg or 1182697.3.3176_11.peg or 1182697.3.3177_12.peg

5. 3-Carboxy-1-hydroxypropyl-ThPP:lipoamide, EC 1.2.4.2
   3-Carboxy-1-hydroxypropyl-ThPP + lipoamide <-> S-Succinyldihydrolipoamide + Thiamine diphosphate  (cytosol)
   Genes: 1182697.3.2578_13.peg or 1182697.3.3176_11.peg or 1182697.3.3177_12.peg

6. Isocitrate lyase, EC 4.1.3.1
   Isocitrate -> glyoxylate + Succinate  (cytosol)
   Genes: 1182697.3.2118_41.peg

7. succinate dehydrogenase
   Flavin adenine dinucleotide oxidized + Succinate -> Flavin adenine dinucleotide reduced + Fumarate  (cytosol)
   Genes: A1WG_RS05810 or A1WG_RS05805 or ((A1WG_RS05795 or A1WG_RS10215) and (A1WG_RS05800 or A1WG_RS09965 or A1WG_RS10210) and unknown gene) or A1WG_RS10225 or A1WG_RS10220

8. fumarate reductase, EC 1.3.99.1
   Fumarate + Menaquinol 8 -> Menaquinone 8 + Succinate  (cytosol)
   Genes: 1182697.3.2254_26.peg or 1182697.3.2255_24.peg or 1182697.3.2257_22.peg

9. Malate dehydrogenase (menaquinone 8 as acceptor), EC 1.1.5.4
   L-malate + Menaquinone 8 -> Menaquinol 8 + Oxaloacetate  (cytosol)
   Genes: 1182697.3.302_40.peg

10. Malate Dehydrogenase, EC 1.1.1.299, 1.1.1.37
   L-malate + Nicotinamide adenine dinucleotide <-> proton + Nicotinamide adenine dinucleotide - reduced + Oxaloacetate  (cytosol)
   Genes: 1182697.3.1250_38.peg or 1182697.3.3258_38.peg

11. Oxaloacetate synthase, reversible, EC 2.3.3.1, 2.3.3.3, 4.1.3.7
   Citrate + Coenzyme A + proton <-> Acetyl-CoA + Water + Oxaloacetate  (cytosol)
   Genes: 1182697.3.3171.peg

12. phosphoenolpyruvate carboxykinase, EC 4.1.1.49
   ATP + Oxaloacetate -> ADP + Carbon dioxide + Phosphoenolpyruvate  (cytosol)
   Genes: A1WG_RS11405

13. succinate dehydrogenase (irreversible) (menaquinone8)
   Menaquinone 8 + Succinate -> Fumarate + Menaquinol 8  (cytosol)
   Genes: 1182697.3.2305_27.peg or 1182697.3.3172_29.peg or 1182697.3.3173_33.peg

14. fumarate reductase, EC 1.3.99.1
   2-Demethylmenaquinol 8 + Fumarate -> 2-Demethylmenaquinone 8 + Succinate  (cytosol)
   Genes: 1182697.3.2254_26.peg or 1182697.3.2255_24.peg or 1182697.3.2257_22.peg

15. succinate dehydrogenase (irreversible), EC 1.3.5.2
   Ubiquinone-8 + Succinate -> Fumarate + Ubiquinol-8  (cytosol)
   Genes: 1182697.3.2305_27.peg or 1182697.3.3172_29.peg or 1182697.3.3173_33.peg

16. fumarate reductase, EC 1.3.99.1
   Fumarate + Ubiquinol-8 -> Ubiquinone-8 + Succinate  (cytosol)

17. succinyl-CoA synthetase (ADP-forming), EC 6.2.1.5
   ATP + Coenzyme A + Succinate <-> ADP + hydrogenphosphate + Succinyl-CoA  (cytosol)
   Genes: 1182697.3.3178_21.peg or 1182697.3.3179_20.peg

18. succinyl-CoA:enzyme N6-(dihydrolipoyl)lysine S-succinyltransferase, irreversible
   dihydrolipoamide + Succinyl-CoA -> S-Succinyldihydrolipoamide + Coenzyme A  (cytosol)
   Genes: 1182697.3.2578_13.peg or 1182697.3.3176_11.peg or 1182697.3.3177_12.peg

19. Fumarase, EC 4.2.1.2
   Fumarate + Water <-> L-malate  (cytosol)
   Genes: 1182697.3.2222_35.peg or 1182697.3.2239_36.peg or 1182697.3.3187_37.peg or 1182697.3.3898_34.peg or 1182697.3.3899_36.peg

20. (S)-Malate:FAD oxidoreductase, irreversible
   Flavin adenine dinucleotide oxidized + L-malate -> Flavin adenine dinucleotide reduced + Oxaloacetate  (cytosol)
   Genes: A1WG_RS19775

21. Malate dehydrogenase (ubiquinone 8 as acceptor), EC 1.1.5.4
   L-malate + Ubiquinone-8 -> Oxaloacetate + Ubiquinol-8  (cytosol)
   Genes: 1182697.3.302_40.peg

22. malic enzyme (NAD), EC 1.1.1.38
   L-malate + Nicotinamide adenine dinucleotide -> Carbon dioxide + Nicotinamide adenine dinucleotide - reduced + Pyruvate  (cytosol)
   Genes: A1WG_RS02005

23. Citrate Lyase, EC 4.1.3.6
   Citrate -> Acetate + Oxaloacetate  (cytosol)
   Genes: A1WG_RS06250 or A1WG_RS06255 or A1WG_RS06245

24. succinate dehyrdogenase, EC 1.3.99.1
   Flavin adenine dinucleotide reduced + Ubiquinone-8 <-> Flavin adenine dinucleotide oxidized + Ubiquinol-8  (cytosol)
   Genes: ((A1WG_RS05800 or A1WG_RS09965 or A1WG_RS10210) and (A1WG_RS10215 or A1WG_RS05795)) or A1WG_RS05810 or A1WG_RS05805

Genes: 1182697.3.2578_13.peg, 1182697.3.3176_11.peg, 1182697.3.3177_12.peg, A1WG_RS08685, A1WG_RS01135, A1WG_RS06250, A1WG_RS06255, A1WG_RS06245, 1182697.3.2254_26.peg, 1182697.3.2255_24.peg, 1182697.3.2257_22.peg, 1182697.3.2222_35.peg, 1182697.3.2239_36.peg, 1182697.3.3187_37.peg, 1182697.3.3898_34.peg, 1182697.3.3899_36.peg, 1182697.3.3584_7.peg, 1182697.3.3646_7.peg, 1182697.3.2118_41.peg, A1WG_RS19775, 1182697.3.1250_38.peg, 1182697.3.3258_38.peg, 1182697.3.302_40.peg, A1WG_RS02005, 1182697.3.3171.peg, A1WG_RS11405, A1WG_RS05810, A1WG_RS05805, A1WG_RS05795, A1WG_RS10215, A1WG_RS05800, A1WG_RS09965, A1WG_RS10210, A1WG_RS10225, A1WG_RS10220, 1182697.3.2305_27.peg, 1182697.3.3172_29.peg, 1182697.3.3173_33.peg, 1182697.3.3178_21.peg, 1182697.3.3179_20.peg